# Cardiolipin Biosynthesis CL(11:0/11:0/12:0/i-20:0) (SMP0606127)

Organism: Rattus norvegicus
Category: Metabolite Pathway / Metabolic
Propagated by homology from SMP0182479

## Description
Cardiolipin (CL) is an important component of the inner mitochondrial membrane where it constitutes about 20% of the total lipid composition. It is essential for the optimal function of numerous enzymes that are involved in mitochondrial energy metabolism (Wikipedia). Cardiolipin biosynthesis occurs mainly in the mitochondria, but there also exists an alternative synthesis route for CDP-diacylglycerol that takes place in the endoplasmic reticulum. This second route may supplement this pathway. All membrane-localized enzymes are coloured dark green in the image. First, dihydroxyacetone phosphate (or glycerone phosphate) from glycolysis is used by the cytosolic enzyme glycerol-3-phosphate dehydrogenase [NAD(+)] to synthesize sn-glycerol 3-phosphate. Second, the mitochondrial outer membrane enzyme glycerol-3-phosphate acyltransferase esterifies an acyl-group to the sn-1 position of sn-glycerol 3-phosphate to form 1-acyl-sn-glycerol 3-phosphate (lysophosphatidic acid or LPA). Third, the enzyme 1-acyl-sn-glycerol-3-phosphate acyltransferase converts LPA into phosphatidic acid (PA or 1,2-diacyl-sn-glycerol 3-phosphate) by esterifying an acyl-group to the sn-2 position of the glycerol backbone. PA is then transferred to the inner mitochondrial membrane to continue cardiolipin synthesis. Fourth, magnesium-dependent phosphatidate cytidylyltransferase catalyzes the conversion of PA into CDP-diacylglycerol. Fifth, CDP-diacylglycerol--glycerol-3-phosphate 3-phosphatidyltransferase synthesizes phosphatidylglycerophosphate (PGP). Sixth, phosphatidylglycerophosphatase and protein-tyrosine phosphatase dephosphorylates PGP to form phosphatidylglycerol (PG). Last, cardiolipin synthase catalyzes the synthesis of cardiolipin by transferring a phosphatidyl group from a second CDP-diacylglycerol to PG. It requires a divalent metal cation cofactor.

## References
PMID 15057822, PMID 22673903, PMID 15489334, PMID 15632090